155615.5 (emmamglass/PATHGENN): Pyruvate metabolism
Organism: Fusobacterium nucleatum
8 reactions and 11 genes.
The model file names no subsystems; reactions are grouped by the subsystem or pathway that their identifiers have in BiGG, VMH, KEGG or MetaCyc, so a group may be only a fragment of its pathway.
Gene identifiers with a prefix, such as fnc:HMPREF0946_00509, appear to be sequence matches in KEGG and can belong to other species.

1. (R)-S-Lactoylglutathione methylglyoxal-lyase (isomerizing), EC 4.4.1.5
   (R)-S-Lactoylglutathione <-> GSH + 2-Oxopropanal  (cytosol)
   Genes: fnc:HMPREF0946_00509 or fnt:HMPREF0405_00398

2. Glyoxalase Ii, EC 3.1.2.6
   H2O + (R)-S-Lactoylglutathione <-> GSH + H+ + D-Lactate  (cytosol)
   Genes: haxi:HAALTHF_35130n or fnt:HMPREF0405_00630 or ssif:AL483_04090

3. D-Lactate Dehydrogenase, EC 1.1.1.28
   D-Lactate + NAD <-> NADH + Pyruvate + H+  (cytosol)
   Genes: fnc:HMPREF0946_00041 or fnc:HMPREF0946_00060

4. NTP:pyruvate O2-phosphotransferase, EC 2.7.1.40
   NTP + Pyruvate <-> NDP + Phosphoenolpyruvate + H+  (cytosol)
   Genes: fnc:HMPREF0946_02061

5. Ppdk, EC 2.7.9.1
   ATP + Phosphate + Pyruvate -> PPi + AMP + Phosphoenolpyruvate + 2 H+  (cytosol)
   Genes: fnt:HMPREF0405_00975

6. Pyruvate Formate Lyase, EC 2.3.1.54
   CoA + Pyruvate <-> Acetyl-CoA + Formate  (cytosol)
   Genes: fnc:HMPREF0946_01047

7. Malate Synthase, EC 2.3.3.9, 4.1.3.2
   H2O + Acetyl-CoA + Glyoxalate -> CoA + H+ + L-Malate  (cytosol)

8. Oxaloacetate Carboxy-Lyase (Pyruvate-Forming), EC 1.1.1.38, 1.1.1.40, 4.1.1.112
   Oxaloacetate + H+ -> CO2 + Pyruvate  (cytosol)
   Genes: fnc:HMPREF0946_02021